One subsystem of LPL_RA4 (Devlin-Moyer/macaw), a genome-scale metabolic model of Lactiplantibacillus plantarum WCFS1: 30 reactions and 73 genes.

1. ATP:oxaloacetate carboxy-lyase (transphosphorylating;phosphoenolpyruvate-forming), EC 4.1.1.49
   ATP + Oxaloacetate ⇌ ADP + CO2 + Phosphoenolpyruvate  (system)
   Genes: lp_3418

2. ATP:pyruvate 2-O-phosphotransferase, EC 2.7.1.40
   ATP + Pyruvate ⇌ ADP + Phosphoenolpyruvate  (system)
   Genes: lp_1897

3. 2-phospho-D-glycerate hydro-lyase (phosphoenolpyruvate-forming), EC 4.2.1.11
   2-Phospho-D-glycerate ⇌ H2O + Phosphoenolpyruvate  (system)
   Genes: lp_0792 or lp_1920

4. (S)-Lactate:NAD+ oxidoreductase, EC 1.1.1.27
   NAD+ + (S)-Lactate ⇌ NADH + Pyruvate + H+  (system)
   Genes: lp_0537 or lp_1101 or lp_1245 or lp_2349 or lp_0350

5. pyruvate:thiamin diphosphate acetaldehydetransferase (decarboxylating), EC 1.2.4.1, 2.2.1.6, 4.1.1.1
   Pyruvate + Thiamin diphosphate ⇌ CO2 + 2-(alpha-Hydroxyethyl)thiamine diphosphate  (system)
   Genes: lp_1005 or lp_2154 or lp_2153

6. 2-(alpha-Hydroxyethyl)thiamine diphosphate:lipoamide, EC 1.2.4.1
   2-(alpha-Hydroxyethyl)thiamine diphosphate + Enzyme N6-(lipoyl)lysine ⇌ Thiamin diphosphate + [Dihydrolipoyllysine-residue acetyltransferase] S-acetyldihydrolipoyllysine  (system)
   Genes: lp_2154 or lp_2153

7. acetyl-CoA:enzyme N6-(dihydrolipoyl)lysine S-acetyltransferase, EC 2.3.1.12
   Acetyl-CoA + Enzyme N6-(dihydrolipoyl)lysine ⇌ CoA + [Dihydrolipoyllysine-residue acetyltransferase] S-acetyldihydrolipoyllysine  (system)
   Genes: lp_2152

8. ethanol:NAD+ oxidoreductase, EC 1.1.1.1, 1.1.1.71
   NAD+ + Ethanol ⇌ NADH + H+ + Acetaldehyde  (system)
   Genes: lp_1665 or lp_0082 or lp_1939 or lp_0111 or lp_2677 or lp_1521 or lp_3614 or lp_3051 or lp_3662 or lp_0329

9. Acetaldehyde:NAD+ oxidoreductase, EC 1.2.1.3, 1.2.1.5
   H2O + NAD+ + Acetaldehyde ⇌ NADH + Acetate + H+  (system)
   Genes: lp_0047

10. Acetaldehyde:NADP+ oxidoreductase, EC 1.2.1.4, 1.2.1.5, 1.2.1.-
   H2O + NADP+ + Acetaldehyde ⇌ NADPH + Acetate + H+  (system)
   Genes: lp_0047

11. alpha-D-Glucose 1-phosphate 1,6-phosphomutase, EC 5.4.2.2, 5.4.2.5
   D-Glucose 1-phosphate ⇌ alpha-D-Glucose 6-phosphate  (system)
   Genes: lp_0764

12. ATP:alpha-D-glucose 6-phosphotransferase, EC 2.7.1.1, 2.7.1.2
   ATP + alpha-D-Glucose ⇌ ADP + alpha-D-Glucose 6-phosphate  (system)
   Genes: lp_1573 or lp_0441 or lp_3630 or lp_2965 or lp_3567 or lp_2595 or lp_0184 or lp_3637

13. alpha-D-Glucose 6-phosphate ketol-isomerase, EC 5.1.3.15, 5.3.1.9
   alpha-D-Glucose 6-phosphate ⇌ beta-D-Glucose 6-phosphate  (system)
   Genes: lp_2502

14. ATP:beta-D-glucose 6-phosphotransferase, EC 2.7.1.1, 2.7.1.2
   ATP + beta-D-Glucose ⇌ ADP + beta-D-Glucose 6-phosphate  (system)
   Genes: lp_1573 or lp_0441 or lp_3630 or lp_2965 or lp_3567 or lp_2595 or lp_0184 or lp_3637

15. beta-D-Glucose 6-phosphate ketol-isomerase, EC 5.3.1.9
   beta-D-Glucose 6-phosphate ⇌ beta-D-Fructose 6-phosphate  (system)
   Genes: lp_2502

16. diphosphate:beta-D-fructose-6-phosphate 1-phosphotransferase, EC 2.7.1.90
   Diphosphate + beta-D-Fructose 6-phosphate ⇌ Orthophosphate + beta-D-Fructose 1,6-bisphosphate  (system)
   Genes: lp_1898

17. beta-D-fructose-1,6-bisphosphate D-glyceraldehyde-3-phosphate-lyase (glycerone-phosphate-forming), EC 4.1.2.13
   beta-D-Fructose 1,6-bisphosphate ⇌ Glycerone phosphate + D-Glyceraldehyde 3-phosphate  (system)
   Genes: lp_0330

18. D-glyceraldehyde-3-phosphate aldose-ketose-isomerase, EC 5.3.1.1
   D-Glyceraldehyde 3-phosphate ⇌ Glycerone phosphate  (system)
   Genes: lp_0791

19. D-glyceraldehyde-3-phosphate:NAD+ oxidoreductase (phosphorylating), EC 1.2.1.12, 1.2.1.59
   NAD+ + Orthophosphate + D-Glyceraldehyde 3-phosphate ⇌ NADH + H+ + 3-Phospho-D-glyceroyl phosphate  (system)
   Genes: lp_0789

20. ATP:3-phospho-D-glycerate 1-phosphotransferase, EC 2.7.2.3
   ATP + 3-Phospho-D-glycerate ⇌ ADP + 3-Phospho-D-glyceroyl phosphate  (system)
   Genes: lp_0790

21. ATP:D-fructose-6-phosphate 1-phosphotransferase, EC 2.7.1.11
   ATP + beta-D-Fructose 6-phosphate ⇌ ADP + beta-D-Fructose 1,6-bisphosphate  (system)
   Genes: lp_1898 or lp_2096

22. alpha-D-Glucose 6-phosphate ketol-isomerase, EC 5.3.1.9
   alpha-D-Glucose 6-phosphate ⇌ beta-D-Fructose 6-phosphate  (system)
   Genes: lp_2502

23. D-phosphoglycerate 2,3-phosphomutase, EC 5.4.2.11, 5.4.2.12
   2-Phospho-D-glycerate ⇌ 3-Phospho-D-glycerate  (system)
   Genes: lp_3170 or lp_0597 or lp_2170 or lp_0901 or lp_0971 or lp_0205 or lp_2785 or lp_1785 or lp_0900

24. D-glucose 1-epimerase, EC 5.1.3.3
   alpha-D-Glucose ⇌ beta-D-Glucose  (system)
   Genes: lp_0826 or lp_3487 or lp_1731

25. protein-N(pi)-phosphohistidine:D-glucose 6-phosphotransferase, EC 2.7.1.199
   D-Glucose + Protein N(pi)-phospho-L-histidine → Protein histidine + alpha-D-Glucose 6-phosphate  (system)
   Genes: lp_0884 or lp_3486 or lp_3520 or lp_3468

26. protein-N(pi)-phosphohistidine:salicin 6-phosphotransferase, EC 2.7.1.-
   Salicin + Protein N(pi)-phospho-L-histidine → Protein histidine + Salicin 6-phosphate  (system)
   Genes: lp_0886 or lp_0884 or lp_3486 or lp_3520 or lp_3468

27. Salicin 6-phosphate glucohydrolase, EC 3.2.1.86
   H2O + Salicin 6-phosphate → beta-D-Glucose 6-phosphate + Salicyl alcohol  (system)
   Genes: lp_0440 or lp_3629 or lp_3011 or lp_2778 or lp_2777 or lp_3512 or lp_3525 or lp_3526 or lp_1401 or lp_3132 or lp_0906

28. protein-N(pi)-phosphohistidine:arbutin 6-phosphotransferase, EC 2.7.1.-
   Protein N(pi)-phospho-L-histidine + Arbutin → Protein histidine + Arbutin 6-phosphate  (system)
   Genes: lp_0886 or lp_0884 or lp_3486 or lp_3520 or lp_3468

29. Arbutin 6-phosphate glucohydrolase, EC 3.2.1.86
   H2O + Arbutin 6-phosphate → Hydroquinone + beta-D-Glucose 6-phosphate  (system)
   Genes: lp_0440 or lp_3629 or lp_3011 or lp_2778 or lp_2777 or lp_3512 or lp_3525 or lp_3526 or lp_1401 or lp_3132 or lp_0906

30. enzyme N6-(dihydrolipoyl)lysine:NAD+ oxidoreductase, EC 1.8.1.4
   NAD+ + Enzyme N6-(dihydrolipoyl)lysine ⇌ NADH + H+ + Enzyme N6-(lipoyl)lysine  (system)
   Genes: lp_2151 or lp_1822 or lp_3267 or lp_1253 or lp_0369

Genes: lp_1005, lp_2154, lp_2153, lp_1897, lp_3418, lp_0792, lp_1920, lp_0537, lp_1101, lp_1245, lp_2349, lp_0350, lp_0047, lp_1665, lp_0082, lp_1939, lp_0111, lp_2677, lp_1521, lp_3614, lp_3051, lp_3662, lp_0329, lp_0764, lp_0791, lp_0789, lp_0330, lp_0790, lp_3170, lp_0597, lp_2170, lp_0901, lp_0971, lp_0205, lp_2785, lp_1785, lp_0900, lp_1573, lp_0441, lp_3630, lp_2965, lp_3567, lp_2595, lp_0184, lp_3637, lp_0826, lp_3487, lp_1731, lp_1898, lp_2152, lp_0884, lp_3486, lp_3520, lp_3468, lp_2502, lp_0886, lp_2096, lp_0440, lp_3629, lp_3011, lp_2778, lp_2777, lp_3512, lp_3525, lp_3526, lp_1401, lp_3132, lp_0906, lp_2151, lp_1822, lp_3267, lp_1253, lp_0369

Subsystem: Glycolysis / Gluconeogenesis